8-oxo-(d)GTP detoxification I in Ectocarpus
Subsystem of phaeogem Ectocarpus sp2 MALE, a genome-scale metabolic model of Ectocarpus. It holds 3 reactions and 4 genes.

1. RXN-11409
   GTP + 2 hydroxyl radical → 8-oxo-GTP + H2O  (cytosol)

2. RXN-11410
   dGTP + 2 hydroxyl radical → 8-oxo-dGTP + H2O  (cytosol)

3. 8-oxo-dGTP diphosphohydrolase
   8-oxo-dGTP + H2O → H+ + 8-oxo-dGMP + diphosphate  (cytosol)
   Genes: (Ecto_sp2_M_contig3926_9800_1) or (Ecto_sp2_M_contig13368_2407_1) or (Ecto_sp2_M_contig2130_5913_1) or (Ecto_sp2_M_contig8193_15175_1)

Genes: Ecto_sp2_M_contig3926_9800_1, Ecto_sp2_M_contig13368_2407_1, Ecto_sp2_M_contig2130_5913_1, Ecto_sp2_M_contig8193_15175_1